blankName (JBiaggi/GECKO), a genome-scale metabolic model of Yarrowia lipolytica CLIB122: subsystems with one or two reactions

Maintenance
1. ATPase, cytosolic (227)
   H2O [cytoplasm] + ATP [cytoplasm] -> phosphate [cytoplasm] + ADP [cytoplasm] + H+_p+1 [extracellular]
   Genes: YALI0B22066g

Diphtamide biosynthesis
1. diphthine synthase (359)
   S-adenosyl-L-methionine + 2-(3-amino-3-carboxypropyl)-L-histidine -> H+_p+1 + S-adenosyl-L-homocysteine + 2-[3-carboxy-3-(methylammonio)propyl]-L-histidine  (cytoplasm)
   Genes: YALI0F17138g

C5-branched dibasic acid metabolism
1. itaconate-CoA ligase (ADP-forming) (668)
   ATP + CoA + itaconate <-> phosphate + ADP + itaconyl-CoA  (mitochondrion)
   Genes: YALI0D04741g and YALI0E24013g

Cysteine and methionine metabolism, one carbon pool by folate
1. methionine synthase (727)
   5-methyltetrahydrofolate + L-homocysteine -> H+_p+1 + L-methionine + THF  (cytoplasm)
   Genes: YALI0E12683g

Phenylalanine metabolism
1. phenylpyruvate decarboxylase (854)
   H+_p+1 + keto-phenylpyruvate -> CO2 + phenylacetaldehyde  (cytoplasm)
   Genes: YALI0D10131g or YALI0C00253g or YALI0D06930g

Carbon metabolism
1. sedoheptulose 1,7-bisphosphate D-glyceraldehyde-3-phosphate-lyase (990)
   sedoheptulose 1,7-bisphosphate <-> D-erythrose 4-phosphate + dihydroxyacetone phosphate  (cytoplasm)
   Genes: YALI0E26004g

Taurine and hypotaurine metabolism
1. taurine dioxygenase (1029)
   2-oxoglutarate + oxygen + taurine -> H+_p+1 + CO2 + succinate + sulphite + aminoacetaldehyde  (cytoplasm)
   Genes: YALI0F22825g

Polyprenyl biosynthesis
1. trans-pentaprenyltranstransferase (1047)
   isopentenyl diphosphate + pentaprenyl diphosphate -> diphosphate + hexaprenyl diphosphate  (mitochondrion)
   Genes: YALI0C18755g

ATPase
1. V-ATPase, Golgi (1085)
   H+_p+1 [cytoplasm] + H2O [cytoplasm] + ATP [cytoplasm] -> phosphate [cytoplasm] + ADP [cytoplasm] + 2 H+_p+1 [Golgi]
   Genes: (YALI0A11143g and YALI0E11355g and YALI0D00583g and YALI0E08617g and YALI0A09900g and YALI0F15631g and YALI0E16192g and YALI0F24475g and YALI0F16181g and YALI0E31471g and YALI0E27346g and YALI0E09933g) or (YALI0F31119g and YALI0F09405g)
2. V-ATPase, vacuole (1086)
   H+_p+1 [cytoplasm] + H2O [cytoplasm] + ATP [cytoplasm] -> phosphate [cytoplasm] + ADP [cytoplasm] + 2 H+_p+1 [vacuole]
   Genes: (YALI0A11143g and YALI0E11355g and YALI0D00583g and YALI0E08617g and YALI0A09900g and YALI0F15631g and YALI0E16192g and YALI0F24475g and YALI0F16181g and YALI0E31471g and YALI0E27346g and YALI0E09933g) or (YALI0F31119g and YALI0F09405g) Closed in the default model.

Transport, golgi
1. GDP-mannose antiport (1165)
   GDP-alpha-D-mannose [cytoplasm] + GMP [Golgi] -> GMP [cytoplasm] + GDP-alpha-D-mannose [Golgi]
   Genes: YALI0F21791g

Fatty acid desaturation
1. palmitoyl-CoA desaturase (n-C16:0CoA - n-C16:1CoA), ER membrane (2182)
   H+_p+1 + palmitoyl-CoA + oxygen + NADH -> palmitoleoyl-CoA + 2 H2O + NAD  (endoplasmic reticulum membrane)
   Genes: YALI0C05951g
2. stearoyl-CoA desaturase (n-C18:0CoA - n-C18:1CoA), ER membrane (2183)
   H+_p+1 + stearoyl-CoA + oxygen + NADH -> oleoyl-CoA + 2 H2O + NAD  (endoplasmic reticulum membrane)
   Genes: YALI0C05951g

Transport, ER membrane to nucleus
1. 1-phosphatidyl-1D-myo-inositol transport, ER membrane-nucleus (3929g)
   1-phosphatidyl-1D-myo-inositol [endoplasmic reticulum membrane] <-> 1-phosphatidyl-1D-myo-inositol [nucleus]